One subsystem of AGORA2 Bacteroides thetaiotaomicron CL09T03C10, a genome-scale metabolic model of Bacteroides thetaiotaomicron CL09T03C10, version 2.01: 15 reactions and 27 genes.

- Maltose + maltotriose => D-glucose + Maltotetraose in the cytosol. Amylomaltase (maltotriose) (EC 2.4.1.25), encoded by HMPREF1057_RS01525.
- H2O + alpha-Methyl-D-glucoside <=> D-glucose + methanol in the cytosol. beta-glucosidase (methyl-alpha-D-glucoside) (EC 3.2.1.21), encoded by HMPREF1057_RS09840 or HMPREF1057_RS10410 or HMPREF1057_RS16970 or HMPREF1057_RS11100 or HMPREF1057_RS06540 or HMPREF1057_RS07645 or HMPREF1057_RS00100 or HMPREF1057_RS04570 or HMPREF1057_RS11175 or HMPREF1057_RS11180 or HMPREF1057_RS06510 or HMPREF1057_RS09485.
- H2O + beta-Methylglucoside <=> D-glucose + methanol in the cytosol. beta-glucosidase (EC 3.2.1.21), encoded by HMPREF1057_RS11100 or HMPREF1057_RS06540 or HMPREF1057_RS10410 or HMPREF1057_RS09840 or HMPREF1057_RS16970 or HMPREF1057_RS06510 or HMPREF1057_RS09485 or HMPREF1057_RS04570 or HMPREF1057_RS00100 or HMPREF1057_RS07645 or HMPREF1057_RS11180 or HMPREF1057_RS11175.
- Maltose + phosphate <=> beta D-Glucose 1-phosphate + D-glucose in the cytosol. Maltose phosphorylase (EC 2.4.1.8), encoded by HMPREF1057_RS10960 and HMPREF1057_RS10960.
- phosphate + Trehalose <=> beta D-Glucose 1-phosphate + D-glucose in the cytosol. alpha,alpha-Trehalose:orthophosphate beta-D-glucosyltransferase (EC 2.4.1.64), encoded by HMPREF1057_RS10960 and HMPREF1057_RS10960.
- Maltose + Maltotetraose => D-glucose + maltopentaose in the cytosol. Amylomaltase (maltotetraose) (EC 2.4.1.25), encoded by HMPREF1057_RS01525.
- Maltose + maltopentaose => D-glucose + Maltohexaose in the cytosol. Amylomaltase (maltopentaose) (EC 2.4.1.25), encoded by HMPREF1057_RS01525.
- Maltose + Maltohexaose => D-glucose + maltoheptaose in the cytosol. Amylomaltase (maltohexaose) (EC 2.4.1.25), encoded by HMPREF1057_RS01525.
- cellobiose + H2O => 2 D-glucose in the cytosol. 1,4-beta-D-Glucan glucohydrolase (EC 3.2.1.21), encoded by HMPREF1057_RS06510 or HMPREF1057_RS09485 or HMPREF1057_RS04570 or HMPREF1057_RS00100 or HMPREF1057_RS07645 or HMPREF1057_RS11180 or HMPREF1057_RS11175 or HMPREF1057_RS11100 or HMPREF1057_RS06540 or HMPREF1057_RS10410 or HMPREF1057_RS09840 or HMPREF1057_RS16970.
- H2O + Sucrose 6-phosphate => D-Fructose + D-Glucose 6-phosphate in the cytosol. beta-fructofuranosidase (EC 3.2.1.26), encoded by HMPREF1057_RS08210.
- D-Glucose 6-phosphate + UDPglucose => H+ + alpha,alpha-Trehalose 6-phosphate + UDP in the cytosol. alpha,alpha-trehalose-phosphate synthase (UDP-forming) (EC 2.4.1.15), encoded by HMPREF1057_RS00560.
- H2O + alpha,alpha-Trehalose 6-phosphate => phosphate + Trehalose in the cytosol. trehalose-phosphatase (EC 3.1.3.12), encoded by HMPREF1057_RS00560.
- Glycogen + phosphate => D-Glucose 1-phosphate in the cytosol. glycogen phosphorylase, encoded by HMPREF1057_RS12360 or HMPREF1057_RS11735.
- H2O + Maltose => 2 D-glucose in the cytosol. Alpha-Glucosidase (EC 3.2.1.20), encoded by (HMPREF1057_RS13945 or HMPREF1057_RS00200 or HMPREF1057_RS18380 or HMPREF1057_RS16960 or HMPREF1057_RS02660) or (HMPREF1057_RS10995 or HMPREF1057_RS21620).
- Acetyl-CoA + Maltose <=> Acetyl-maltose + CoA in the cytosol. maltose O-acetyltransferase (EC 2.3.1.79), encoded by HMPREF1057_RS06815 or HMPREF1057_RS03010.

Genes: HMPREF1057_RS01525, HMPREF1057_RS06510, HMPREF1057_RS09485, HMPREF1057_RS04570, HMPREF1057_RS00100, HMPREF1057_RS07645, HMPREF1057_RS11180, HMPREF1057_RS11175, HMPREF1057_RS11100, HMPREF1057_RS06540, HMPREF1057_RS10410, HMPREF1057_RS09840, HMPREF1057_RS16970, HMPREF1057_RS08210, HMPREF1057_RS12360, HMPREF1057_RS11735, HMPREF1057_RS13945, HMPREF1057_RS00200, HMPREF1057_RS18380, HMPREF1057_RS16960, HMPREF1057_RS02660, HMPREF1057_RS10995, HMPREF1057_RS21620, HMPREF1057_RS06815, HMPREF1057_RS03010, HMPREF1057_RS10960, HMPREF1057_RS00560

Subsystem: Starch and sucrose metabolism